One subsystem of SRR9274780.asm1 (Gibbons-Lab/2021_microbiome_course_data), a genome-scale metabolic model of an organism or community that the file does not name: 6 reactions and 7 genes.
The model file names no subsystems; reactions are grouped by the subsystem or pathway that their identifiers have in BiGG, VMH, KEGG or MetaCyc, so a group may be only a fragment of its pathway.

1. Beta-glucosidase, EC 3.2.1.21, 3.2.1.74
   Cellobiose + H2O <=> 2 D-Glucose  (cytosol)
   Genes: k141_64_17

2. Beta-glucoside kinase
   ATP + Cellobiose + H2O => ADP + D-Glucose 6-phosphate + D-Glucose + H+  (cytosol)
   Genes: k141_64_78

3. Alpha glucosidase, EC 3.2.1.20
   H2O + Maltose => 2 D-Glucose  (cytosol)
   Genes: k141_19_15 or k141_19_23 or k141_64_97

4. PGMT_2
   Beta D Glucose 1 phosphate => D-Glucose 6-phosphate  (cytosol)
   Genes: k141_31_12

5. 1 4 alpha glucan branching enzyme  glyg4n   bglyg4n
   Glycogen 4 units linear glucan => Branching glycogen 4 units  (cytosol)
   Genes: k141_36_91

6. Glycogen debranching enzyme  bglyg4n   glyg4n
   Branching glycogen 4 units => Glycogen 4 units linear glucan  (cytosol)

Subsystem: Starch and sucrose metabolism